Organism: Mus musculus
Category: Metabolic
Propagated by homology from PW044177

## Reactions among these elements
1. Dihydroxyacetone phosphate + NADH => Glycerol 3-phosphate + NAD; catalyst: Glycerol-3-phosphate dehydrogenase [NAD(+)], cytoplasmic (Gpd1)
2. Isotetracosanoyl-CoA + Glycerol 3-phosphate => Coenzyme A + LysoPA(i-24:0/0:0); catalyst: Glycerol-3-phosphate acyltransferase (Gpam)
3. LysoPA(i-24:0/0:0) + Isodocosanoyl-CoA => Coenzyme A + PA(i-24:0/i-22:0); catalyst: 1-Acyl-sn-glycerol-3-phosphate acyltransferase
4. PA(i-24:0/i-22:0) + Water => DG(i-24:0/i-22:0/0:0) + Phosphate; catalyst: Phosphatidate phosphatase
5. DG(i-24:0/i-22:0/0:0) + Heneicosanoyl-CoA => TG(i-24:0/i-22:0/21:0) + Coenzyme A; catalyst: Diacylglycerol O-acyltransferase

## Proteins
Glycerol-3-phosphate dehydrogenase [NAD(+)], cytoplasmic (Gpd1, P13707)

## Metabolites
Coenzyme A; DG(i-24:0/i-22:0/0:0); Dihydroxyacetone phosphate; Glycerol 3-phosphate; Heneicosanoyl-CoA; Hydrogen Ion; Isodocosanoyl-CoA; Isotetracosanoyl-CoA; LysoPA(i-24:0/0:0); NAD; NADH; PA(i-24:0/i-22:0); Phosphate; TG(i-24:0/i-22:0/21:0); Water

## Description
A triglyceride (TG, triacylglycerol, TAG, or triacylglyceride) is an ester derived from glycerol and three fatty acids. Triglycerides are the main constituents of body fat in humans and other animals, as well as vegetable fat. They are also present in the blood to enable the bidirectional transference of adipose fat and blood glucose from the liver, and are a major component of human skin oils. (Wikipedia) De novo biosynthesis of triglycerides is also known as the phosphatidic acid pathway, and it is mainly associated with the liver and adipose tissue. All membrane-localized enzymes are coloured dark green in the image. First, dihydroxyacetone phosphate (or glycerone phosphate) from glycolysis is used by the cytosolic enzyme glycerol-3-phosphate dehydrogenase [NAD(+)] to synthesize sn-glycerol 3-phosphate. Second, the mitochondrial outer membrane enzyme glycerol-3-phosphate acyltransferase esterifies an acyl-group to the sn-1 position of sn-glycerol 3-phosphate to form 1-acyl-sn-glycerol 3-phosphate (lysophosphatidic acid or LPA). The next three steps are localized to the endoplasmic reticulum membrane. The enzyme 1-acyl-sn-glycerol-3-phosphate acyltransferase converts LPA into phosphatidic acid (1,2-diacyl-sn-glycerol 3-phosphate) by esterifying an acyl-group to the sn-2 position of the glycerol backbone. Next, magnesium-dependent phosphatidate phosphatase catalyzes the conversion of phosphatidic acid into diacylglycerol. Last, the enzyme diacylglycerol O-acyltransferase synthesizes triacylglycerol from diacylglycerol and a fatty acyl-CoA.

Pathway: De Novo Triacylglycerol Biosynthesis TG(i-24:0/i-22:0/21:0) (PW151766)